KBase model GCF_001190745.1: Fructose and mannose metabolism
Organism: Campylobacter gracilis
3 reactions and 3 genes.
The model file names no subsystems; reactions are grouped by the subsystem or pathway that their identifiers have in BiGG, VMH, KEGG or MetaCyc, so a group may be only a fragment of its pathway.

- D-fructose-1-phosphate ⇌ Glycerone-phosphate + D-Glyceraldehyde in the cytosol. D-Fructose 1-phosphate D-glyceraldehyde-3-phosphate-lyase (EC 4.1.2.13), encoded by CGRAC_RS04740.
- D-mannose-6-phosphate ⇌ D-Mannose1-phosphate in the cytosol. D-Mannose 6-phosphate 1,6-phosphomutase (EC 5.4.2.8), encoded by CGRAC_RS08445.
- GDP + D-Mannose1-phosphate ⇌ Phosphate + GDP-mannose in the cytosol. GDP:D-mannose-1-phosphate guanylyltransferase (EC 2.7.7.22), encoded by CGRAC_RS03765.